A KEGG organism pathway
Organism: Clostridium botulinum H04402 065 (Prokaryotes > Bacteria > Clostridia > Clostridium)
Derived from the reference map by orthology, which does not show that the pathway is active here.

Genes
- H04402_02011: chaperone protein HtpG [K04079]
- tRNA-Met-1: tRNA-Met [K14230]
- tRNA-Met-2: tRNA-Met [K14230]
- tRNA-Met-3: tRNA-Met [K14230]
- tRNA-Met-4: tRNA-Met [K14230]
- tRNA-Met-5: tRNA-Met [K14230]
- tRNA-Met-6: tRNA-Met [K14230]
- tRNA-Met-7: tRNA-Met [K14230]
- H04402_03048: chaperone protein DnaK [K04043]
- H04402_03383: heat shock protein 60 family chaperone GroEL [K04077; EC 5.6.1.7]

This pathway is Integrated stress response (ISR) signaling pathway - Clostridium botulinum H04402 065.
KEGG pathway cbj04156
Class: Cellular Processes > Cell growth and death
